One subsystem of L_acidophilus_NCFM (cumbof/muODE), a genome-scale metabolic model of an organism or community that the file does not name: 8 reactions and 6 genes.

- Phosphoenolpyruvate + UDP-N-acetylglucosamine -> Phosphate + UDP-N-acetylglucosamine enolpyruvate in the cytosol. Phosphoenolpyruvate:UDP-N-acetyl-D-glucosamine 1-carboxyvinyl-transferase (EC 2.5.1.7), encoded by NC_006814_3_220. KEGG R00660; MetaNetX MNXR105032.
- H+ + NADH + UDP-N-acetylglucosamine enolpyruvate -> NAD + UDP-MurNAc in the cytosol. UDP-N-acetylmuramate:NADP+ oxidoreductase (EC 1.3.1.98), encoded by NC_006814_3_675. MetaNetX MNXR108012.
- ATP + L-Alanine + UDP-MurNAc -> Phosphate + H+ + ADP + UDP-N-acetylmuramoyl-L-alanine in the cytosol. UDP-N-acetylmuramate:L-alanine ligase (ADP-forming) (EC 6.3.2.8), encoded by NC_006814_3_1497. MetaNetX MNXR105039.
- H+ + NADPH + UDP-N-acetylglucosamine enolpyruvate -> NADP + UDP-MurNAc in the cytosol. UDP-N-acetylmuramate:NADP+ oxidoreductase (EC 1.3.1.98), encoded by NC_006814_3_675. MetaNetX MNXR105041.
- ATP + 2 D-Alanine -> Phosphate + H+ + ADP + Ala-Ala in the cytosol. D-AlanineD-Alanine ligase (ADP-forming) (EC 6.3.2.4), encoded by NC_006814_3_131. KEGG R01150; MetaNetX MNXR95678.
- ATP + Ala-Ala + UDP-N-acetylmuramoyl-L-alanyl-D-glutamyl-L-lysine -> Phosphate + H+ + ADP + UDP-N-acetylmuramoyl-L-alanyl-D-glutamyl-L-lysyl-D-alanyl-D-alanine in the cytosol. UDP-N-acetylmuramoyl-L-alanyl-D-glutamyl-L-lysine:alanyl-D-alanine ligase (ADP-forming) (EC 6.3.2.10), encoded by NC_006814_3_251.
- ATP + Ala-Ala + UDP-N-acetylmuramoyl-L-alanyl-D-gamma-glutamyl-meso-2-6-diaminopimelate -> Phosphate + H+ + ADP + UDP-N-acetylmuramoyl-L-alanyl-D-glutamyl-6-carboxy-L-lysyl-D-alanyl- D-alanine in the cytosol. UDP-N-acetylmuramoyl-L-alanyl-D-glutamyl-meso-2,6-diaminoheptanedioate:D-alanyl-D-alanine ligase(ADP-forming) (EC 6.3.2.10), encoded by NC_006814_3_251. KEGG R04617; MetaNetX MNXR109004.
- ATP + meso-2,6-Diaminopimelate + UDP-N-acetylmuramoyl-L-alanyl-D-glutamate -> Phosphate + H+ + ADP + UDP-N-acetylmuramoyl-L-alanyl-D-gamma-glutamyl-meso-2-6-diaminopimelate in the cytosol. UDP-N-acetylmuramoyl-L-alanyl-D-glutamate:(L)-meso-2,6-diaminoheptanedioate gamma-ligase (ADP-forming) (EC 6.3.2.13), encoded by NC_006814_3_1725. KEGG R02788; MetaNetX MNXR107722.

Genes: NC_006814_3_220, NC_006814_3_131, NC_006814_3_1725, NC_006814_3_675, NC_006814_3_1497, NC_006814_3_251

Subsystem: UDP-N-acetylmuramoyl-pentapeptide biosynthesis III (meso-diaminopimelate containing)